SRR9219854.asm1 (Gibbons-Lab/2021_microbiome_course_data): Murein Recycling
Organism: an organism or community that the file does not name
38 reactions and 46 genes.
The model file names no subsystems; reactions are grouped by the subsystem or pathway that their identifiers have in BiGG, VMH, KEGG or MetaCyc, so a group may be only a fragment of its pathway.

- D-Alanyl-D-alanine + H2O → 2 D-Alanine in the cytosol. D-alanine-D-alanine dipeptidase (EC 3.4.13.22), encoded by k141_151_7 or k141_70_114. Rhea 20661, 20662; KEGG R07651; MetaNetX MNXR95675.
- H2O + Two disacharide linked murein units, tripeptide crosslinked tetrapeptide (A2pm->D-ala) (middle of chain) → Two linked disacharide tetrapeptide and tripeptide murein units (uncrosslinked, middle of chain) in the periplasm. Murein D,D-endopeptidase (murein3px4p) (periplasm), encoded by k141_107_11 or k141_109_110 or k141_130_37 or k141_130_78 or k141_224_48 or k141_251_61 or k141_70_120. MetaNetX MNXR101435.
- Two linked disacharide tetrapeptide and tripeptide murein units (uncrosslinked, middle of chain) → N-Acetyl-D-glucosamine(anhydrous)N-Acetylmuramyl-tripeptide + N-Acetyl-D-glucosamine(anhydrous)N-Acetylmuramyl-tetrapeptide in the periplasm. Murein lytic transglycosylase (murein4p3p) (periplasm), encoded by k141_157_57 or k141_166_60 or k141_188_5 or k141_198_10 or k141_252_39 or k141_66_44 or k141_68_29 or k141_82_6. MetaNetX MNXR143246.
- N-Acetyl-D-glucosamine(anhydrous)N-Acetylmuramyl-tripeptide + H2O → L-alanine-D-glutamate-meso-2,6-diaminoheptanedioate + N-Acetyl-D-glucosamine(anhydrous)N-Acetylmuramic acid in the periplasm. N-Acetyl-D-glucosamine(anhydrous)N-Acetylmuramyl-tripeptide amidase (periplasm), encoded by k141_252_38 or k141_34_91 or k141_53_51 or k141_91_105. MetaNetX MNXR95543.
- L-alanine-D-glutamate-meso-2,6-diaminoheptanedioate [periplasm] + ATP [cytosol] + H2O [cytosol] → L-alanine-D-glutamate-meso-2,6-diaminoheptanedioate [cytosol] + ADP [cytosol] + H+ [cytosol] + Phosphate [cytosol]. Tripeptide (LalaDgluMdap) transport via ABC system (periplasm), encoded by k141_130_80 or k141_130_81 or k141_130_82 or k141_130_83 or (k141_130_80 and k141_130_81 and k141_130_82 and k141_130_83) or (k141_131_30 and k141_131_31 and k141_131_32 and k141_131_33 and k141_131_34) or (k141_131_31 and k141_131_32 and k141_131_33 and k141_131_34 and k141_208_17). MetaNetX MNXR94970.
- L-alanine-D-glutamate-meso-2,6-diaminoheptanedioate + H2O → Meso-2,6-Diaminoheptanedioate + L-alanine-D-glutamate in the cytosol. L-alanyl-gamma-D-glutamyl-meso-diaminopimelate hydrolase, encoded by k141_208_21. MetaNetX MNXR101002.
- L-alanine-D-glutamate ⇌ L-alanine-L-glutamate in the cytosol. L-alanyl-gamma-glutamate epimerase (EC 5.1.1.20), encoded by k141_208_22. Rhea 28394, 28395; KEGG R10938; MetaNetX MNXR95690.
- L-alanine-L-glutamate + H2O → L-Alanine + L-Glutamate in the cytosol. L-alanyl-gamma-L-glutamate peptidase (EC 3.4.13.18), encoded by k141_53_115 or k141_87_21 or k141_91_15. Rhea 29335, 29336; MetaNetX MNXR101011.
- L-alanine-D-glutamate-meso-2,6-diaminoheptanedioate + ATP + UDP-N-acetylmuramate → ADP + H+ + Phosphate + UDP-N-acetylmuramoyl-L-alanyl-D-gamma-glutamyl-meso-2,6-diaminopimelate in the cytosol. UDP-N-acetylmuramate:L-alanyl-gamma-D-glutamyl-meso-diaminopimelate ligase, encoded by k141_91_39. MetaNetX MNXR143440.
- N-Acetyl-D-glucosamine(anhydrous)N-Acetylmuramic acid [periplasm] + H+ [periplasm] → N-Acetyl-D-glucosamine(anhydrous)N-Acetylmuramic acid [cytosol] + H+ [cytosol]. GlcNAc-anhMurNAc transport in via proton symport (periplasm), encoded by k141_70_64. MetaNetX MNXR95555.
- N-Acetyl-D-glucosamine(anhydrous)N-Acetylmuramic acid + H2O → N-Acetyl-D-glucosamine + 1,6-anhydrous-N-Acetylmuramate in the cytosol. N-Acetyl-D-glucosamine(anhydrous)N-Acetylmuramyl beta -1,4-N-acetylglucosaminidase, encoded by k141_66_34 or k141_70_94. MetaNetX MNXR95550.
- N-Acetyl-D-glucosamine + ATP → N-Acetyl-D-glucosamine 6-phosphate + ADP + H+ in the cytosol. N-acetylglucosamine kinase (EC 2.7.1.59), encoded by k141_66_22. Rhea 17417, 17418; KEGG R01201; MetaNetX MNXR95249.
- 1,6-anhydrous-N-Acetylmuramate + ATP + H2O → N-acetylmuramate 6-phosphate + ADP + H+ in the cytosol. 1,6-anhydrous-N-Acetylmuramate kinase, encoded by k141_107_26. MetaNetX MNXR95840.
- N-Acetyl-D-glucosamine(anhydrous)N-Acetylmuramyl-tripeptide [periplasm] + H+ [periplasm] → N-Acetyl-D-glucosamine(anhydrous)N-Acetylmuramyl-tripeptide [cytosol] + H+ [cytosol]. GlcNAc-anhMurNAc tripeptide transport in via proton symport (periplasm), encoded by k141_70_64. MetaNetX MNXR95545.
- N-Acetyl-D-glucosamine(anhydrous)N-Acetylmuramyl-tripeptide + H2O → L-alanine-D-glutamate-meso-2,6-diaminoheptanedioate + N-Acetyl-D-glucosamine(anhydrous)N-Acetylmuramic acid in the cytosol. N-Acetyl-D-glucosamine(anhydrous)N-Acetylmuramyl-tripeptide amidase, encoded by k141_157_173 or k141_252_38. MetaNetX MNXR95543.
- N-Acetyl-D-glucosamine(anhydrous)N-Acetylmuramyl-tripeptide + H2O → N-Acetyl-D-glucosamine + 1,6-anhydrous-N-Acetylmuramyl-tripeptide in the cytosol. N-Acetyl-D-glucosamine(anhydrous)N-Acetylmuramyl-tripeptide beta -1,4-N-acetylglucosaminidase, encoded by k141_66_34 or k141_70_94. MetaNetX MNXR95544.
- 1,6-anhydrous-N-Acetylmuramyl-tripeptide + H2O → L-alanine-D-glutamate-meso-2,6-diaminoheptanedioate + 1,6-anhydrous-N-Acetylmuramate in the cytosol. Anhydrous-N-Acetylmuramyl-tripeptide amidase, encoded by k141_157_173 or k141_252_38. MetaNetX MNXR95792.
- N-Acetyl-D-glucosamine(anhydrous)N-Acetylmuramyl-tetrapeptide + H2O → L-alanine-D-glutamate-meso-2,6-diaminoheptanedioate-D-alanine + N-Acetyl-D-glucosamine(anhydrous)N-Acetylmuramic acid in the periplasm. N-Acetyl-D-glucosamine(anhydrous)N-Acetylmuramyl-tetrapeptide amidase (periplasm), encoded by k141_252_38 or k141_34_91 or k141_53_51 or k141_91_105. MetaNetX MNXR95546.
- L-alanine-D-glutamate-meso-2,6-diaminoheptanedioate-D-alanine + H2O → L-alanine-D-glutamate-meso-2,6-diaminoheptanedioate + D-Alanine in the periplasm. Tetrapeptide L,D-carboxypeptidase (periplasm), encoded by k141_130_78. MetaNetX MNXR95049.
- L-alanine-D-glutamate-meso-2,6-diaminoheptanedioate-D-alanine [periplasm] + ATP [cytosol] + H2O [cytosol] → L-alanine-D-glutamate-meso-2,6-diaminoheptanedioate-D-alanine [cytosol] + ADP [cytosol] + H+ [cytosol] + Phosphate [cytosol]. Tetrapeptide (LalaDgluMdapDala) transport via ABC system (periplasm), encoded by k141_130_80 or k141_130_81 or k141_130_82 or k141_130_83 or (k141_130_80 and k141_130_81 and k141_130_82 and k141_130_83) or (k141_131_31 and k141_131_32 and k141_131_33 and k141_131_34) or (k141_131_30 and k141_131_31 and k141_131_32 and k141_131_33 and k141_131_34). MetaNetX MNXR95050.
- L-alanine-D-glutamate-meso-2,6-diaminoheptanedioate-D-alanine + H2O → L-alanine-D-glutamate-meso-2,6-diaminoheptanedioate + D-Alanine in the cytosol. Tetrapeptide L,D-carboxypeptidase, encoded by k141_68_28. MetaNetX MNXR95049.
- L-alanine-D-glutamate-meso-2,6-diaminoheptanedioate-D-alanine + ATP + UDP-N-acetylmuramate → ADP + H+ + Phosphate + UDP-N-acetylmuramoyl-L-alanyl-D-gamma-glutamyl-meso-2,6-diaminopimelate-D-alanine in the cytosol. UDP-N-acetylmuramate:L-alanyl-gamma-D-glutamyl-meso-diaminopimelate-D-alanine ligase, encoded by k141_91_39. MetaNetX MNXR143441.
- H2O + UDP-N-acetylmuramoyl-L-alanyl-D-gamma-glutamyl-meso-2,6-diaminopimelate-D-alanine → D-Alanine + UDP-N-acetylmuramoyl-L-alanyl-D-gamma-glutamyl-meso-2,6-diaminopimelate in the cytosol. UDP-N-acetylmuramoyl-L-alanyl-D-gamma-glutamyl-meso-2,6-diaminopimelate-D-alanine L,D-carboxypeptidase, encoded by k141_68_28. MetaNetX MNXR105116.
- N-Acetyl-D-glucosamine(anhydrous)N-Acetylmuramyl-tetrapeptide + H2O → D-Alanine + N-Acetyl-D-glucosamine(anhydrous)N-Acetylmuramyl-tripeptide in the periplasm. N-Acetyl-D-glucosamine(anhydrous)N-Acetylmuramyl-tetrapeptide L,D-carboxypeptidase (periplasmic), encoded by k141_130_78. MetaNetX MNXR95547.
- N-Acetyl-D-glucosamine(anhydrous)N-Acetylmuramyl-tetrapeptide [periplasm] + H+ [periplasm] → N-Acetyl-D-glucosamine(anhydrous)N-Acetylmuramyl-tetrapeptide [cytosol] + H+ [cytosol]. GlcNAc-anhMurNAc tetrapeptide transport in via proton symport (periplasm), encoded by k141_70_64. MetaNetX MNXR95549.
- N-Acetyl-D-glucosamine(anhydrous)N-Acetylmuramyl-tetrapeptide + H2O → L-alanine-D-glutamate-meso-2,6-diaminoheptanedioate-D-alanine + N-Acetyl-D-glucosamine(anhydrous)N-Acetylmuramic acid in the cytosol. N-Acetyl-D-glucosamine(anhydrous)N-Acetylmuramyl-tetrapeptide amidase, encoded by k141_157_173 or k141_252_38. MetaNetX MNXR95546.
- N-Acetyl-D-glucosamine(anhydrous)N-Acetylmuramyl-tetrapeptide + H2O → D-Alanine + N-Acetyl-D-glucosamine(anhydrous)N-Acetylmuramyl-tripeptide in the cytosol. N-Acetyl-D-glucosamine(anhydrous)N-Acetylmuramyl-tetrapeptide L,D-carboxypeptidase, encoded by k141_68_28. MetaNetX MNXR95547.
- N-Acetyl-D-glucosamine(anhydrous)N-Acetylmuramyl-tetrapeptide + H2O → N-Acetyl-D-glucosamine + 1,6-anhydrous-N-Acetylmuramyl-tetrapeptide in the cytosol. N-Acetyl-D-glucosamine(anhydrous)N-Acetylmuramyl-tetrapeptide beta -1,4-N-acetylglucosaminidase, encoded by k141_66_34 or k141_70_94. MetaNetX MNXR95548.
- 1,6-anhydrous-N-Acetylmuramyl-tetrapeptide + H2O → L-alanine-D-glutamate-meso-2,6-diaminoheptanedioate-D-alanine + 1,6-anhydrous-N-Acetylmuramate in the cytosol. Anhydrous-N-Acetylmuramyl-tetrapeptide amidase, encoded by k141_157_173 or k141_252_38. MetaNetX MNXR95793.
- 1,6-anhydrous-N-Acetylmuramyl-tetrapeptide + H2O → D-Alanine + 1,6-anhydrous-N-Acetylmuramyl-tripeptide in the cytosol. Anhydrous-N-Acetylmuramyl-tetrapeptide L,D-carboxypeptidase, encoded by k141_68_28. MetaNetX MNXR95794.
- H2O + Two disacharide linked murein units, pentapeptide crosslinked tetrapeptide (A2pm->D-ala) (middle of chain) → Two linked disacharide pentapeptide and tetrapeptide murein units (uncrosslinked, middle of chain) in the periplasm. Murein D,D-endopeptidase (murein5px4p) (periplasm), encoded by k141_107_11 or k141_109_110 or k141_130_37 or k141_130_78 or k141_224_48 or k141_251_61 or k141_70_120. MetaNetX MNXR101436.
- H2O + Three disacharide linked murein units (tetrapeptide crosslinked tetrapeptide (A2pm->D-ala) & tetrapeptide corsslinked tetrapeptide (A2pm->D-ala)) (middle of chain) → Three disacharide linked murein units (tetrapeptide crosslinked tetrapeptide (A2pm->D-ala), one uncrosslinked tetrapaptide) (middle of chain) in the periplasm. Murein D,D-endopeptidase (murein4px4px4p) (periplasm), encoded by k141_107_11 or k141_109_110 or k141_130_37 or k141_130_78 or k141_224_48 or k141_251_61 or k141_70_120. MetaNetX MNXR143211.
- Three disacharide linked murein units (tetrapeptide crosslinked tetrapeptide (A2pm->D-ala), one uncrosslinked tetrapaptide) (middle of chain) → N-Acetyl-D-glucosamine(anhydrous)N-Acetylmuramyl-tetrapeptide + Two disacharide linked murein units, tetrapeptide corsslinked tetrapeptide (A2pm->D-ala) (middle of chain) in the periplasm. Murein lytic transglycosylase (murein4px4p4p) (periplasm), encoded by k141_157_57 or k141_166_60 or k141_188_5 or k141_198_10 or k141_252_39 or k141_66_44 or k141_68_29 or k141_82_6. MetaNetX MNXR143248.
- H2O + Two disacharide linked murein units, tetrapeptide corsslinked tetrapeptide (A2pm->D-ala) (middle of chain) → Two linked disacharide tetrapeptide murein units (uncrosslinked, middle of chain) in the periplasm. Murein D,D-endopeptidase (murein4px4p) (periplasm), encoded by k141_107_11 or k141_109_110 or k141_130_37 or k141_130_78 or k141_224_48 or k141_251_61 or k141_70_120. MetaNetX MNXR143210.
- Two linked disacharide tetrapeptide murein units (uncrosslinked, middle of chain) → 2 N-Acetyl-D-glucosamine(anhydrous)N-Acetylmuramyl-tetrapeptide in the periplasm. Murein lytic transglycosylase (murein4p4p) (periplasm), encoded by k141_157_57 or k141_166_60 or k141_188_5 or k141_198_10 or k141_252_39 or k141_66_44 or k141_68_29 or k141_82_6. MetaNetX MNXR143245.
- H2O + Two disacharide linked murein units, tripeptide crosslinked tripeptide (A2pm->A2pm) (middle of chain) → Two linked disacharide tripeptide murein units (uncrosslinked, middle of chain) in the periplasm. Murein L,D-endopeptidase (murein3px3p) (periplasm), encoded by k141_211_31 or k141_224_48 or k141_251_61 or k141_34_19. MetaNetX MNXR143242.
- Two linked disacharide tripeptide murein units (uncrosslinked, middle of chain) → 2 N-Acetyl-D-glucosamine(anhydrous)N-Acetylmuramyl-tripeptide in the periplasm. Murein lytic transglycosylase (murein3p3p) (periplasm), encoded by k141_157_57 or k141_166_60 or k141_188_5 or k141_198_10 or k141_252_39 or k141_66_44 or k141_68_29 or k141_82_6. MetaNetX MNXR143247.
- H2O + Two disacharide linked murein units, pentapeptide corsslinked tripeptide (A2pm->A2pm) (middle of chain) → Two linked disacharide pentapeptide and tripeptide murein units (uncrosslinked, middle of chain) in the periplasm. Murein L,D-endopeptidase (murein5px3p) (periplasm), encoded by k141_211_31 or k141_224_48 or k141_251_61 or k141_34_19. MetaNetX MNXR143243.